# Cardiolipin Biosynthesis CL(i-15:0/a-17:0/19:0/i-19:0) (SMP0368931)

Organism: Homo sapiens
Category: Metabolite Pathway / Metabolic

## Summary
Cardiolipin (CL) is an important component of the inner mitochondrial membrane where it constitutes about 20% of the total lipid composition. It is essential for the optimal function of numerous enzymes that are involved in mitochondrial energy metabolism (Wikipedia). Cardiolipin biosynthesis occurs mainly in the mitochondria, but there also exists an alternative synthesis route for CDP-diacylglycerol that takes place in the endoplasmic reticulum. This second route may supplement this pathway. All membrane-localized enzymes are coloured dark green in the image. First, dihydroxyacetone phosphate (or glycerone phosphate) from glycolysis is used by the cytosolic enzyme glycerol-3-phosphate dehydrogenase [NAD(+)] to synthesize sn-glycerol 3-phosphate. Second, the mitochondrial outer membrane enzyme glycerol-3-phosphate acyltransferase esterifies an acyl-group to the sn-1 position of sn-glycerol 3-phosphate to form 1-acyl-sn-glycerol 3-phosphate (lysophosphatidic acid or LPA). Third, the enzyme 1-acyl-sn-glycerol-3-phosphate acyltransferase converts LPA into phosphatidic acid (PA or 1,2-diacyl-sn-glycerol 3-phosphate) by esterifying an acyl-group to the sn-2 position of the glycerol backbone. PA is then transferred to the inner mitochondrial membrane to continue cardiolipin synthesis. Fourth, magnesium-dependent phosphatidate cytidylyltransferase catalyzes the conversion of PA into CDP-diacylglycerol. Fifth, CDP-diacylglycerol--glycerol-3-phosphate 3-phosphatidyltransferase synthesizes phosphatidylglycerophosphate (PGP). Sixth, phosphatidylglycerophosphatase and protein-tyrosine phosphatase dephosphorylates PGP to form phosphatidylglycerol (PG). Last, cardiolipin synthase catalyzes the synthesis of cardiolipin by transferring a phosphatidyl group from a second CDP-diacylglycerol to PG. It requires a divalent metal cation cofactor.

## Proteins
Glycerol-3-phosphate dehydrogenase [NAD(+)], cytoplasmic (GPD1, P21695); 1-Acyl-sn-glycerol-3-phosphate acyltransferase epsilon (AGPAT5, Q9NUQ2); Phosphatidate cytidylyltransferase 2 (CDS2, O95674); CDP-diacylglycerol--glycerol-3-phosphate 3-phosphatidyltransferase, mitochondrial (PGS1, Q32NB8); Phosphatidylglycerophosphatase and protein-tyrosine phosphatase 1 (PTPMT1, Q8WUK0); Cardiolipin synthase (CRLS1, Q9UJA2); Glycerol-3-phosphate acyltransferase

## Genes in the diagram
GPAM

## Metabolites
Anteisoheptadecanoyl-CoA; CDP-DG(i-15:0/a-17:0); Coenzyme A; Cytidine monophosphate; Cytidine triphosphate; Dihydroxyacetone phosphate; Glycerol 3-phosphate; Hydrogen Ion; Isopentadecanoyl-CoA; LysoPA(i-15:0/0:0); NAD; NADH; PG(16:0/16:0); Phosphate; Pyrophosphate; Water

## Reactions among these elements
1. Dihydroxyacetone phosphate + NADH => Glycerol 3-phosphate + NAD; enzyme: Glycerol-3-phosphate dehydrogenase [NAD(+)], cytoplasmic (GPD1)
2. Isopentadecanoyl-CoA + Glycerol 3-phosphate => Coenzyme A + LysoPA(i-15:0/0:0); enzyme: Glycerol-3-phosphate acyltransferase

## References
PMID 16678169, PMID 21173190, PMID 22409430, PMID 16460752, PMID 24549054, PMID 7772607, PMID 14702039, PMID 17974005